A KEGG organism pathway
Organism: Desulfobulbus propionicus (Prokaryotes > Bacteria > Thermodesulfobacteriota > Desulfobulbus) (part 1 of 2)
The steps and any description are KEGG's general ones. This genome's genes are matched to them by orthology.

[Reaction sequence 1]
1) Cob(II)yrinate a,c diamide => Adenosyl cobyrinate a,c diamide. 2 ATP + 2 Cob(II)yrinate a,c diamide + [Reduced NADPH---hemoprotein reductase] <=> 2 Triphosphate + 2 Adenosyl cobyrinate a,c diamide + [Oxidized NADPH---hemoprotein reductase] (R12184, EC 2.5.1.17). Catalysed by cob(I)alamin adenosyltransferase: Despr_1909; cob(I)alamin adenosyltransferase: Despr_1538, Despr_3102, Despr_3332.
2) Adenosyl cobyrinate a,c diamide => Adenosyl cobyrinate hexaamide. Adenosyl cobyrinate a,c diamide + 4 L-Glutamine + 4 ATP + 4 H2O <=> Adenosyl cobyrinate hexaamide + 4 L-Glutamate + 4 Orthophosphate + 4 ADP (R05225, EC 6.3.5.10). Catalysed by adenosylcobyric acid synthase: Despr_3333.
3) Adenosyl cobyrinate hexaamide => Adenosyl cobinamide. ATP + Adenosyl cobyrinate hexaamide + (R)-1-Aminopropan-2-ol <=> ADP + Orthophosphate + Adenosyl cobinamide (R07302, EC 6.3.1.10). Catalysed by adenosylcobinamide-phosphate synthase: Despr_3335.
4) Adenosyl cobinamide => Adenosyl cobinamide phosphate. Adenosyl cobinamide + ATP <=> Adenosyl cobinamide phosphate + ADP (R05221, EC 2.7.1.156). Catalysed by adenosylcobinamide kinase / adenosylcobinamide-phosphate guanylyltransferase: Despr_0586. Alternatively: Adenosyl cobinamide + GTP <=> Adenosyl cobinamide phosphate + GDP (R06558, EC 2.7.1.156). Catalysed by adenosylcobinamide kinase / adenosylcobinamide-phosphate guanylyltransferase: Despr_0586.
Alternative to steps 3-4: Adenosyl cobyrinate hexaamide => Adenosyl cobinamide phosphate. Adenosyl cobyrinate hexaamide + D-1-Aminopropan-2-ol O-phosphate + ATP <=> Adenosyl cobinamide phosphate + ADP + Orthophosphate (R06529, EC 6.3.1.10). Catalysed by adenosylcobinamide-phosphate synthase: Despr_3335.
5) Adenosyl cobinamide phosphate => Adenosine-GDP-cobinamide. Adenosyl cobinamide phosphate + GTP <=> Adenosine-GDP-cobinamide + Diphosphate (R05222, EC 2.7.7.62). Catalysed by adenosylcobinamide kinase / adenosylcobinamide-phosphate guanylyltransferase: Despr_0586.
6) New starting compound: Dimethylbenzimidazole => N1-(5-Phospho-alpha-D-ribosyl)-5,6-dimethylbenzimidazole. Nicotinate D-ribonucleotide + Dimethylbenzimidazole <=> Nicotinate + N1-(5-Phospho-alpha-D-ribosyl)-5,6-dimethylbenzimidazole + H+ (R04148, EC 2.4.2.21). Catalysed by nicotinate-nucleotide--dimethylbenzimidazole phosphoribosyltransferase: Despr_0589, Despr_1059, Despr_3298.
7) N1-(5-Phospho-alpha-D-ribosyl)-5,6-dimethylbenzimidazole => alpha-Ribazole. N1-(5-Phospho-alpha-D-ribosyl)-5,6-dimethylbenzimidazole + H2O <=> alpha-Ribazole + Orthophosphate (R04594, EC 3.1.3.73). Catalysed by alpha-ribazole phosphatase: Despr_0588.
8) Adenosine-GDP-cobinamide + alpha-Ribazole => Cobamide coenzyme. Cobamide coenzyme + GMP <=> Adenosine-GDP-cobinamide + alpha-Ribazole (R05223, EC 2.7.8.26). Catalysed by adenosylcobinamide-GDP ribazoletransferase: Despr_0587.

[Reaction sequence 2]
1) Malonyl-[acyl-carrier protein] => Malonyl-[acp] methyl ester. S-Adenosyl-L-methionine + Malonyl-[acyl-carrier protein] <=> S-Adenosyl-L-homocysteine + Malonyl-[acp] methyl ester (R09543, EC 2.1.1.197). Catalysed by malonyl-CoA O-methyltransferase: Despr_0006.
2) Malonyl-[acp] methyl ester => 3-Ketoglutaryl-[acp] methyl ester. Malonyl-[acp] methyl ester + Malonyl-[acyl-carrier protein] <=> 3-Ketoglutaryl-[acp] methyl ester + CO2 + Acyl-carrier protein (R10115, EC 2.3.1.179, 2.3.1.41). Catalysed by 3-oxoacyl-[acyl-carrier-protein] synthase I: Despr_3007; 3-oxoacyl-[acyl-carrier-protein] synthase II: Despr_2009, Despr_2670.
3) 3-Ketoglutaryl-[acp] methyl ester => 3-Hydroxyglutaryl-[acp] methyl ester. 3-Ketoglutaryl-[acp] methyl ester + NADPH + H+ <=> 3-Hydroxyglutaryl-[acp] methyl ester + NADP+ (R10116, EC 1.1.1.100). Catalysed by 3-oxoacyl-[acyl-carrier protein] reductase: Despr_2011, Despr_2500, Despr_2665.
4) 3-Hydroxyglutaryl-[acp] methyl ester => Enoylglutaryl-[acp] methyl ester. 3-Hydroxyglutaryl-[acp] methyl ester <=> Enoylglutaryl-[acp] methyl ester + H2O (R10117, EC 4.2.1.59). Catalysed by 3-hydroxyacyl-[acyl-carrier-protein] dehydratase: Despr_1312, Despr_2664.
5) Enoylglutaryl-[acp] methyl ester => Glutaryl-[acp] methyl ester. Enoylglutaryl-[acp] methyl ester + NADPH + H+ <=> Glutaryl-[acp] methyl ester + NADP+ (R10118, EC 1.3.1.10). Catalysed by enoyl-[acyl-carrier protein] reductase I: Despr_2663.
6) Glutaryl-[acp] methyl ester => 3-Ketopimeloyl-[acp] methyl ester. Glutaryl-[acp] methyl ester + Malonyl-[acyl-carrier protein] <=> 3-Ketopimeloyl-[acp] methyl ester + CO2 + Acyl-carrier protein (R10119, EC 2.3.1.179, 2.3.1.41). Catalysed by 3-oxoacyl-[acyl-carrier-protein] synthase I: Despr_3007; 3-oxoacyl-[acyl-carrier-protein] synthase II: Despr_2009, Despr_2670.
7) 3-Ketopimeloyl-[acp] methyl ester => 3-Hydroxypimeloyl-[acp] methyl ester. 3-Ketopimeloyl-[acp] methyl ester + NADPH + H+ <=> 3-Hydroxypimeloyl-[acp] methyl ester + NADP+ (R10120, EC 1.1.1.100). Catalysed by 3-oxoacyl-[acyl-carrier protein] reductase: Despr_2011, Despr_2500, Despr_2665.
8) 3-Hydroxypimeloyl-[acp] methyl ester => Enoylpimeloyl-[acp] methyl ester. 3-Hydroxypimeloyl-[acp] methyl ester <=> Enoylpimeloyl-[acp] methyl ester + H2O (R10121, EC 4.2.1.59). Catalysed by 3-hydroxyacyl-[acyl-carrier-protein] dehydratase: Despr_1312, Despr_2664.
9) Enoylpimeloyl-[acp] methyl ester => Pimeloyl-[acyl-carrier protein] methyl ester. Enoylpimeloyl-[acp] methyl ester + NADPH + H+ <=> Pimeloyl-[acyl-carrier protein] methyl ester + NADP+ (R10122, EC 1.3.1.10). Catalysed by enoyl-[acyl-carrier protein] reductase I: Despr_2663.
10) Pimeloyl-[acyl-carrier protein] methyl ester => Pimeloyl-[acyl-carrier protein]. Pimeloyl-[acyl-carrier protein] methyl ester + H2O <=> Pimeloyl-[acyl-carrier protein] + Methanol (R09725, EC 3.1.1.85). Catalysed by pimeloyl-[acyl-carrier protein] methyl ester esterase: Despr_0609.

[Reaction sequence 3]
1) Chorismate => 3-[(1-Carboxyvinyl)oxy]benzoate. Chorismate <=> 3-[(1-Carboxyvinyl)oxy]benzoate + H2O (R10666, EC 4.2.1.151). Catalysed by chorismate dehydratase: Despr_1797.
2) 3-[(1-Carboxyvinyl)oxy]benzoate => 6-Amino-6-deoxyfutalosine. S-Adenosyl-L-methionine + 3-[(1-Carboxyvinyl)oxy]benzoate + H2O <=> 6-Amino-6-deoxyfutalosine + L-Methionine + HCO3- (R10667, EC 2.5.1.120). Catalysed by aminodeoxyfutalosine synthase: Despr_1800.
3) 6-Amino-6-deoxyfutalosine => Futalosine. 6-Amino-6-deoxyfutalosine + H2O <=> Futalosine + Ammonia (R10695, EC 3.5.4.40). Catalysed by aminodeoxyfutalosine deaminase: Despr_1798.
4) Futalosine => Dehypoxanthine futalosine. Futalosine + H2O <=> Dehypoxanthine futalosine + Hypoxanthine (R08587, EC 3.2.2.26). Catalysed by futalosine hydrolase: Despr_2780.
5) Dehypoxanthine futalosine => Cyclic dehypoxanthine futalosine. Dehypoxanthine futalosine + S-Adenosyl-L-methionine <=> Cyclic dehypoxanthine futalosine + 5'-Deoxyadenosine + L-Methionine (R08588, EC 1.21.98.1). Catalysed by cyclic dehypoxanthinyl futalosine synthase: Despr_1799.
6) Cyclic dehypoxanthine futalosine => 1,4-Dihydroxy-6-naphthoate. Cyclic dehypoxanthine futalosine <=> 1,4-Dihydroxy-6-naphthoate + Glycerone (R08589, EC 4.1.99.29). Catalysed by 5,8-dihydroxy-2-naphthoate synthase: Despr_2779.

[Reaction sequence 4]
1) UMP <=> UDP. ATP + UMP <=> ADP + UDP (R00158, EC 2.7.4.22). Catalysed by uridylate kinase: Despr_0818.
2) UDP <=> UTP. ATP + UDP <=> ADP + UTP (R00156, EC 2.7.4.6). Catalysed by nucleoside-diphosphate kinase: Despr_1384.
3) UTP => CTP. ATP + UTP + Ammonia <=> ADP + Orthophosphate + CTP (R00571, EC 6.3.4.2). Catalysed by CTP synthase: Despr_3319. Alternatively: ATP + UTP + L-Glutamine + H2O <=> ADP + Orthophosphate + CTP + L-Glutamate (R00573, EC 6.3.4.2). Catalysed by CTP synthase: Despr_3319.
4) CTP <=> CDP. ATP + CDP <=> ADP + CTP (R00570, EC 2.7.4.6). Catalysed by nucleoside-diphosphate kinase: Despr_1384.

[Reaction sequence 5]
1) Pantothenate => D-4'-Phosphopantothenate. ATP + Pantothenate <=> ADP + D-4'-Phosphopantothenate (R03018, EC 2.7.1.33). Catalysed by type III pantothenate kinase: Despr_1513.
2) D-4'-Phosphopantothenate => (R)-4'-Phosphopantothenoyl-L-cysteine. CTP + D-4'-Phosphopantothenate + L-Cysteine <=> CMP + Diphosphate + (R)-4'-Phosphopantothenoyl-L-cysteine (R04231, EC 6.3.2.5). Catalysed by phosphopantothenoylcysteine decarboxylase / phosphopantothenate---cysteine ligase: Despr_2191.
3) (R)-4'-Phosphopantothenoyl-L-cysteine => Pantetheine 4'-phosphate. (R)-4'-Phosphopantothenoyl-L-cysteine <=> Pantetheine 4'-phosphate + CO2 (R03269, EC 4.1.1.36). Catalysed by phosphopantothenoylcysteine decarboxylase / phosphopantothenate---cysteine ligase: Despr_2191.
4) Pantetheine 4'-phosphate => Dephospho-CoA. ATP + Pantetheine 4'-phosphate <=> Diphosphate + Dephospho-CoA (R03035, EC 2.7.7.3). Catalysed by pantetheine-phosphate adenylyltransferase: Despr_2123, Despr_2539.
5) Dephospho-CoA => CoA. ATP + Dephospho-CoA <=> ADP + CoA (R00130, EC 2.7.1.24). Catalysed by dephospho-CoA kinase: Despr_2478.

[Reaction sequence 6]
1) Pimeloyl-[acyl-carrier protein] => 8-Amino-7-oxononanoate. Pimeloyl-[acyl-carrier protein] + L-Alanine <=> 8-Amino-7-oxononanoate + Acyl-carrier protein + CO2 (R10124, EC 2.3.1.47). Catalysed by 8-amino-7-oxononanoate synthase: Despr_0610.
2) New starting compound: Pimeloyl-CoA => 8-Amino-7-oxononanoate. Pimeloyl-CoA + L-Alanine <=> 8-Amino-7-oxononanoate + CoA + CO2 (R03210, EC 2.3.1.47). Catalysed by 8-amino-7-oxononanoate synthase: Despr_0610.
3) 8-Amino-7-oxononanoate => 7,8-Diaminononanoate. S-Adenosyl-L-methionine + 8-Amino-7-oxononanoate <=> S-Adenosyl-4-methylthio-2-oxobutanoate + 7,8-Diaminononanoate (R03231, EC 2.6.1.62). Catalysed by adenosylmethionine---8-amino-7-oxononanoate aminotransferase: Despr_0279.
4) 7,8-Diaminononanoate => Dethiobiotin. ATP + 7,8-Diaminononanoate + CO2 <=> ADP + Orthophosphate + Dethiobiotin (R03182, EC 6.3.3.3). Catalysed by dethiobiotin synthetase: Despr_0007.
5) Dethiobiotin => Biotin. Dethiobiotin + Sulfur donor + 2 S-Adenosyl-L-methionine + 2 e- + 2 H+ <=> Biotin + 2 L-Methionine + 2 5'-Deoxyadenosine (R01078, EC 2.8.1.6). Catalysed by biotin synthase: Despr_0278, Despr_1604.

[Reaction sequence 7]
1) IMP => N6-(1,2-Dicarboxyethyl)-AMP. GTP + IMP + L-Aspartate <=> GDP + Orthophosphate + N6-(1,2-Dicarboxyethyl)-AMP (R01135, EC 6.3.4.4). Catalysed by adenylosuccinate synthase: Despr_1976.
2) N6-(1,2-Dicarboxyethyl)-AMP => AMP. N6-(1,2-Dicarboxyethyl)-AMP <=> Fumarate + AMP (R01083, EC 4.3.2.2). Catalysed by adenylosuccinate lyase: Despr_1780.
3) AMP => ADP. ATP + AMP <=> 2 ADP (R00127, EC 2.7.4.3). Catalysed by adenylate kinase: Despr_2572.
4) ADP => ATP. ATP + NDP <=> ADP + Nucleoside triphosphate (R00331, EC 2.7.4.6). Catalysed by nucleoside-diphosphate kinase: Despr_1384.

[Reaction sequence 8 (genes listed for only part of it)]
1) Octanoyl-[acp] => [Lipoyl-carrier protein E2]-N6-octanoyl-L-lysine. Reaction R12427. No gene is listed for this step.
2) [Lipoyl-carrier protein E2]-N6-octanoyl-L-lysine => Enzyme N6-(dihydrolipoyl)lysine. [Lipoyl-carrier protein E2]-N6-octanoyl-L-lysine + [Fe-S] cluster scaffold protein carrying a [4Fe-4S]2+ cluster + 2 S-Adenosyl-L-methionine + 2 Reduced [2Fe-2S] ferredoxin + 8 H+ <=> Enzyme N6-(dihydrolipoyl)lysine + [Fe-S] cluster scaffold protein + 2 Hydrogen sulfide + 4 Fe2+ + 2 L-Methionine + 2 5'-Deoxyadenosine + 2 Oxidized [2Fe-2S] ferredoxin (R12423, EC 2.8.1.8). Catalysed by lipoyl synthase: Despr_2729.
3) From the substrate of step 1: Octanoyl-[acp] => [Glycine cleavage system H]-N6-octanoyl-L-lysine. Reaction R12428. No gene is listed for this step.
4) [Glycine cleavage system H]-N6-octanoyl-L-lysine => Dihydrolipoylprotein. [Glycine cleavage system H]-N6-octanoyl-L-lysine + [Fe-S] cluster scaffold protein carrying a [4Fe-4S]2+ cluster + 2 S-Adenosyl-L-methionine + 2 Reduced [2Fe-2S] ferredoxin + 8 H+ <=> Dihydrolipoylprotein + [Fe-S] cluster scaffold protein + 2 Hydrogen sulfide + 4 Fe2+ + 2 L-Methionine + 2 5'-Deoxyadenosine + 2 Oxidized [2Fe-2S] ferredoxin (R12424, EC 2.8.1.8). Catalysed by lipoyl synthase: Despr_2729.

[Reaction sequence 9 (genes listed for only part of it)]
1) Uroporphyrinogen III => Precorrin 2. 2 S-Adenosyl-L-methionine + Uroporphyrinogen III <=> 2 S-Adenosyl-L-homocysteine + Precorrin 2 (R03194, EC 2.1.1.107). Catalysed by uroporphyrinogen III methyltransferase / synthase: Despr_2576.
2) Precorrin 2 => Sirohydrochlorin. Precorrin 2 + NAD+ <=> Sirohydrochlorin + NADH + H+ (R03947, EC 1.3.1.76). Catalysed by precorrin-2 dehydrogenase: Despr_2609.
3) Sirohydrochlorin => Cobalt-sirohydrochlorin. Sirohydrochlorin + Cobalt ion <=> Cobalt-sirohydrochlorin + 2 H+ (R05807, EC 4.99.1.3). Catalysed by sirohydrochlorin cobaltochelatase: Despr_3029, Despr_3117, Despr_3214.
4) Cobalt-sirohydrochlorin => Cobalt-factor III. Cobalt-sirohydrochlorin + S-Adenosyl-L-methionine <=> Cobalt-factor III + S-Adenosyl-L-homocysteine (R05808, EC 2.1.1.151). Catalysed by precorrin-2/cobalt-factor-2 C20-methyltransferase: Despr_3021.
5) Cobalt-factor III => Cobalt-precorrin 4. S-Adenosyl-L-methionine + Cobalt-factor III + Reduced acceptor <=> S-Adenosyl-L-homocysteine + Cobalt-precorrin 4 + Acceptor (R11580, EC 2.1.1.272). Catalysed by precorrin-3B C17-methyltransferase / cobalt-factor III methyltransferase: Despr_3018.
6) Cobalt-precorrin 4 => Cobalt-precorrin 5A. Cobalt-precorrin 4 + S-Adenosyl-L-methionine <=> Cobalt-precorrin 5A + S-Adenosyl-L-homocysteine (R05810, EC 2.1.1.271). Catalysed by precorrin-4/cobalt-precorrin-4 C11-methyltransferase: Despr_3020.
7) Cobalt-precorrin 5A => Cobalt-precorrin 5B. Cobalt-precorrin 5A + H2O <=> Cobalt-precorrin 5B + Acetaldehyde (R07772, EC 3.7.1.12). Catalysed by cobalt-precorrin 5A hydrolase: Despr_3019.
8) Cobalt-precorrin 5B => Cobalt-precorrin 6. Cobalt-precorrin 5B + S-Adenosyl-L-methionine <=> Cobalt-precorrin 6 + S-Adenosyl-L-homocysteine (R07773, EC 2.1.1.195). Catalysed by cobalt-precorrin-5B (C1)-methyltransferase: Despr_3023.
9) Cobalt-precorrin 6 => Cobalt-dihydro-precorrin 6. Reaction R05812. No gene is listed for this step.
10) Cobalt-dihydro-precorrin 6 => Cobalt-precorrin 7. Cobalt-dihydro-precorrin 6 + S-Adenosyl-L-methionine <=> Cobalt-precorrin 7 + S-Adenosyl-L-homocysteine + CO2 (R07774, EC 2.1.1.196). Catalysed by precorrin-6B C5,15-methyltransferase / cobalt-precorrin-6B C5,C15-methyltransferase: Despr_3022.
11) Cobalt-precorrin 7 => Cobalt-precorrin 8. Cobalt-precorrin 7 + S-Adenosyl-L-methionine <=> Cobalt-precorrin 8 + S-Adenosyl-L-homocysteine (R07775, EC 2.1.1.289). Catalysed by precorrin-6B C5,15-methyltransferase / cobalt-precorrin-6B C5,C15-methyltransferase: Despr_3022.
12) Cobalt-precorrin 8 <=> Cobyrinate (R05814, EC 5.4.99.60). Catalysed by precorrin-8X/cobalt-precorrin-8 methylmutase: Despr_3024.
13) Cobyrinate => Cob(II)yrinate a,c diamide. Cobyrinate + 2 L-Glutamine + 2 ATP + 2 H2O <=> Cob(II)yrinate a,c diamide + 2 L-Glutamate + 2 ADP + 2 Orthophosphate (R05815, EC 6.3.5.11). Catalysed by cobyrinic acid a,c-diamide synthase: hydrogenobyrinic acid a (Despr_2263), hydrogenobyrinic acid a (Despr_3025).

[Reaction sequence 10 (genes listed for only part of it)]
1) L-Glutamate => L-Glutamyl-tRNA(Glu). tRNA(Glu) + L-Glutamate + ATP <=> L-Glutamyl-tRNA(Glu) + Diphosphate + AMP (R05578, EC 6.1.1.17). Catalysed by glutamyl-tRNA synthetase: Despr_2486.
2) L-Glutamyl-tRNA(Glu) => (S)-4-Amino-5-oxopentanoate. L-Glutamyl-tRNA(Glu) + NADPH + H+ <=> (S)-4-Amino-5-oxopentanoate + tRNA(Glu) + NADP+ (R04109, EC 1.2.1.70). Catalysed by glutamyl-tRNA reductase: Despr_2607.
3) (S)-4-Amino-5-oxopentanoate => 5-Aminolevulinate. 5-Aminolevulinate <=> (S)-4-Amino-5-oxopentanoate (R02272, EC 5.4.3.8). Catalysed by glutamate-1-semialdehyde 2,1-aminomutase: Despr_2958.
4) 5-Aminolevulinate => Porphobilinogen. 2 5-Aminolevulinate <=> Porphobilinogen + 2 H2O (R00036, EC 4.2.1.24). Catalysed by porphobilinogen synthase: Despr_0962.
5) Porphobilinogen => Hydroxymethylbilane. 4 Porphobilinogen + H2O <=> Hydroxymethylbilane + 4 Ammonia (R00084, EC 2.5.1.61). Catalysed by hydroxymethylbilane synthase: Despr_2575.
6) Hydroxymethylbilane => Uroporphyrinogen III. Hydroxymethylbilane <=> Uroporphyrinogen III + H2O (R03165, EC 4.2.1.75). Catalysed by uroporphyrinogen III methyltransferase / synthase: Despr_2576.
7) Uroporphyrinogen III => Coproporphyrinogen III. Uroporphyrinogen III <=> Coproporphyrinogen III + 4 CO2 (R03197, EC 4.1.1.37). Catalysed by uroporphyrinogen decarboxylase: Despr_0851.
8) Coproporphyrinogen III => Protoporphyrinogen IX. Reaction R03220 or R06895. No gene is listed for this step.
9) Protoporphyrinogen IX => Protoporphyrin. Protoporphyrinogen IX + 3 Oxygen <=> Protoporphyrin + 3 Hydrogen peroxide (R03222, EC 1.3.3.4). Catalysed by protoporphyrinogen/coproporphyrinogen III oxidase: Despr_0642.
10) Protoporphyrin => Heme. Protoporphyrin + Fe2+ <=> Heme + 2 H+ (R00310, EC 4.98.1.1). Catalysed by protoporphyrin/coproporphyrin ferrochelatase: Despr_0750.

[Reaction sequence 11 (genes listed for only part of it)]
1) GTP => 2,5-Diamino-6-(5-phospho-D-ribosylamino)pyrimidin-4(3H)-one. GTP + 4 H2O <=> Formate + 2,5-Diamino-6-(5-phospho-D-ribosylamino)pyrimidin-4(3H)-one + 2 Orthophosphate (R00425, EC 3.5.4.25). Catalysed by 3,4-dihydroxy 2-butanone 4-phosphate synthase / GTP cyclohydrolase II: Despr_0767.
2) 2,5-Diamino-6-(5-phospho-D-ribosylamino)pyrimidin-4(3H)-one => 5-Amino-6-(5'-phosphoribosylamino)uracil. 2,5-Diamino-6-(5-phospho-D-ribosylamino)pyrimidin-4(3H)-one + H2O <=> 5-Amino-6-(5'-phosphoribosylamino)uracil + Ammonia (R03459, EC 3.5.4.26). Catalysed by diaminohydroxyphosphoribosylaminopyrimidine deaminase / 5-amino-6-(5-phosphoribosylamino)uracil reductase: Despr_2006.
3) 5-Amino-6-(5'-phosphoribosylamino)uracil => 5-Amino-6-(5'-phospho-D-ribitylamino)uracil. 5-Amino-6-(5'-phospho-D-ribitylamino)uracil + NADP+ <=> 5-Amino-6-(5'-phosphoribosylamino)uracil + NADPH + H+ (R03458, EC 1.1.1.193). Catalysed by diaminohydroxyphosphoribosylaminopyrimidine deaminase / 5-amino-6-(5-phosphoribosylamino)uracil reductase: Despr_2006.
4) 5-Amino-6-(5'-phospho-D-ribitylamino)uracil => 5-Amino-6-(1-D-ribitylamino)uracil. Reaction R07280. No gene is listed for this step.
5) New starting compound: D-Ribulose 5-phosphate => L-3,4-Dihydroxybutan-2-one 4-phosphate. D-Ribulose 5-phosphate <=> L-3,4-Dihydroxybutan-2-one 4-phosphate + Formate (R07281, EC 4.1.99.12). Catalysed by 3,4-dihydroxy 2-butanone 4-phosphate synthase: Despr_1932; 3,4-dihydroxy 2-butanone 4-phosphate synthase / GTP cyclohydrolase II: Despr_0767.
6) 5-Amino-6-(1-D-ribitylamino)uracil + L-3,4-Dihydroxybutan-2-one 4-phosphate => 6,7-Dimethyl-8-(D-ribityl)lumazine. 5-Amino-6-(1-D-ribitylamino)uracil + L-3,4-Dihydroxybutan-2-one 4-phosphate <=> 6,7-Dimethyl-8-(D-ribityl)lumazine + 2 H2O + Orthophosphate (R04457, EC 2.5.1.78). Catalysed by 6,7-dimethyl-8-ribityllumazine synthase: Despr_0768.
7) 6,7-Dimethyl-8-(D-ribityl)lumazine => Riboflavin. 2 6,7-Dimethyl-8-(D-ribityl)lumazine <=> Riboflavin + 5-Amino-6-(1-D-ribitylamino)uracil (R00066, EC 2.5.1.9). Catalysed by riboflavin synthase: Despr_0766.
8) Riboflavin => FMN. ATP + Riboflavin <=> ADP + FMN (R00549, EC 2.7.1.26). Catalysed by riboflavin kinase / FMN adenylyltransferase: FMN adenylyltransferase (Despr_0762).
9) FMN => FAD. ATP + FMN <=> Diphosphate + FAD (R00161, EC 2.7.7.2). Catalysed by riboflavin kinase / FMN adenylyltransferase: FMN adenylyltransferase.

[Reaction sequence 12 (genes listed for only part of it)]
1) L-Glutamyl-tRNA(Glu) => (S)-4-Amino-5-oxopentanoate. Reaction R04109 (Despr_2607), as in step 2 of reaction sequence 10.
2) (S)-4-Amino-5-oxopentanoate => 5-Aminolevulinate. Reaction R02272 (Despr_2958), as in step 3 of reaction sequence 10.
3) 5-Aminolevulinate => Porphobilinogen. Reaction R00036 (Despr_0962), as in step 4 of reaction sequence 10.
4) Porphobilinogen => Hydroxymethylbilane. Reaction R00084 (Despr_2575), as in step 5 of reaction sequence 10.
5) Hydroxymethylbilane => Uroporphyrinogen III. Reaction R03165 (Despr_2576), as in step 6 of reaction sequence 10.
6) Uroporphyrinogen III => Coproporphyrinogen III. Reaction R03197 (Despr_0851), as in step 7 of reaction sequence 10.
7) Coproporphyrinogen III => Coproporphyrin III. Coproporphyrinogen III + 3 Oxygen <=> Coproporphyrin III + 3 Hydrogen peroxide (R04178, EC 1.3.3.15). Catalysed by protoporphyrinogen/coproporphyrinogen III oxidase: Despr_0642.
8) Coproporphyrin III => Fe-coproporphyrin III. Fe-coproporphyrin III + 2 H+ <=> Coproporphyrin III + Fe2+ (R11329, EC 4.99.1.9). Catalysed by protoporphyrin/coproporphyrin ferrochelatase: Despr_0750.
9) Fe-coproporphyrin III => Heme. Reaction R11522. No gene is listed for this step.

[Reaction sequence 13]
1) Uroporphyrinogen III => Precorrin 2. Reaction R03194 (Despr_2576), as in step 1 of reaction sequence 9.

This pathway is Biosynthesis of cofactors - Desulfobulbus propionicus.
KEGG pathway dpr01240
Class: Pathway map
